One subsystem of BC04_62 (blhansen/GEM_method_review), a genome-scale metabolic model of an organism or community that the file does not name: 10 reactions.
The model file names no subsystems; reactions are grouped by the subsystem or pathway that their identifiers have in BiGG, VMH, KEGG or MetaCyc, so a group may be only a fragment of its pathway.

1. N-acetylneuraminate nuclear import
   N-acetylneuraminate [cytoplasm] → N-acetylneuraminate [nucleus]

2. CMP-Sia nuclear export
   CMP-N-acetyl-beta-neuraminate(2-) [nucleus] → CMP-N-acetyl-beta-neuraminate(2-) [cytoplasm]

3. CTP diffusion in nucleus
   CTP(4-) [cytoplasm] ⇌ CTP(4-) [nucleus]

4. H2O transport, nuclear
   H2O [nucleus] ⇌ H2O [cytoplasm]

5. 4-oxo-retinoic acid transport, Nuclear
   4-oxo-retinoic acid [cytoplasm] ⇌ 4-oxo-retinoic acid [nucleus]

6. phosphatidylinositol nuclear transport (diffusion)
   1-phosphatidyl-1D-myo-inositol(1-) [cytoplasm] ⇌ 1-phosphatidyl-1D-myo-inositol(1-) [nucleus]

7. phosphatidylinositol 4-phosphate nuclear transport (diffusion)
   1-phosphatidyl-1D-myo-inositol 4-phosphate(3-) [cytoplasm] ⇌ 1-phosphatidyl-1D-myo-inositol 4-phosphate(3-) [nucleus]

8. phosphate transport, nuclear
   phosphate [nucleus] ⇌ phosphate [cytoplasm]

9. Transport reaction
   diphosphate(3-) [cytoplasm] ⇌ diphosphate(3-) [nucleus]

10. transport of GABA
   gamma-aminobutyric acid [cytoplasm] → gamma-aminobutyric acid [nucleus]

Subsystem: Transport, Nuclear